Path2Models BMID000000142653: Valine, leucine and isoleucine biosynthesis
Organism: Mycobacterium tuberculosis H37Rv
24 reactions and 14 genes.
The model assigns no subsystems; reactions are grouped by the KEGG pathway of their KEGG reaction, so a group may be only a fragment of its pathway. Arrows are two-way because the pipeline did not curate directions.

reaction | equation | compartment | EC | gene rule | PMID
R03898 | H2O + citraconate(2-) <=> D-erythro-3-methylmalate(2-) | intracellular | 4.2.1.35 | RVBD_2987c or RVBD_2988c | -
(2R,3S)-3-methylmalate:NAD+ oxidoreductase | NADH(2-) + CO(2) + 2-oxobutanoate <=> D-erythro-3-methylmalate(2-) + NAD(+) | intracellular | 1.1.1.85, 1.1.1.n5 | RVBD_2995c | -
3-Isopropylmalate:NAD+ oxidoreductase | H(+) + NADH(2-) + (2S)-2-isopropyl-3-oxosuccinate(2-) <=> NAD(+) + (2R,3S)-3-isopropylmalate(2-) | intracellular | 1.1.1.85 | RVBD_2995c | -
3-Isopropylmalate hydro-lyase | (2R,3S)-3-isopropylmalate(2-) <=> 2-isopropylmaleate(2-) + H2O | intracellular | 4.2.1.33 | RVBD_2987c or RVBD_2988c | -
2-Isopropylmalate hydro-lyase | (2S)-2-isopropylmalate(2-) <=> 2-isopropylmaleate(2-) + H2O | intracellular | 4.2.1.33 | RVBD_2987c or RVBD_2988c | -
L-leucine:NAD+ oxidoreductase (deaminating) | H(+) + NADH(2-) + NH4(+) + 4-methyl-2-oxopentanoate <=> L-leucine zwitterion + H2O + NAD(+) | intracellular | 1.4.1.9 | RVBD_2210c | -
L-Leucine:2-oxoglutarate aminotransferase | 4-methyl-2-oxopentanoate + L-glutamate <=> L-leucine zwitterion + 2-oxoglutarate | intracellular | 2.6.1.42, 2.6.1.6, 2.6.1.67 | RVBD_2210c | -
L-Valine:2-oxoglutarate aminotransferase | 3-methyl-2-oxobutanoate + L-glutamate <=> L-valine zwitterion + 2-oxoglutarate | intracellular | 2.6.1.42, 2.6.1.6 | RVBD_2210c or RVBD_0337c | -
L-Isoleucine:2-oxoglutarate aminotransferase | 2-oxoglutarate + L-isoleucine zwitterion <=> (S)-3-methyl-2-oxovalerate + L-glutamate | intracellular | 2.6.1.42, 2.6.1.67 | RVBD_2210c | -
(R)-2,3-Dihydroxy-3-methylpentanoate hydro-lyase | H2O + (S)-3-methyl-2-oxovalerate <=> (2R,3R)-2,3-dihydroxy-3-methylpentanoate | intracellular | 4.2.1.9 | RVBD_0189c | -
(R)-2,3-Dihydroxy-3-methylpentanoate:NADP+ oxidoreductase (isomerizing) | H(+) + (R)-3-hydroxy-3-methyl-2-oxopentanoate + NADPH <=> (2R,3R)-2,3-dihydroxy-3-methylpentanoate + NADP(+) | intracellular | 1.1.1.86 | RVBD_3001c | -
(R)-2,3-Dihydroxy-3-methylbutanoate:NADP+ oxidoreductase (isomerizing) | H(+) + 3-hydroxy-3-methyl-2-oxobutanoate + NADPH <=> NADP(+) + 2,3-dihydroxy-3-methylbutanoate | intracellular | 1.1.1.86 | RVBD_3001c | -
2,3-Dihydroxy-3-methylbutanoate hydro-lyase | 2,3-dihydroxy-3-methylbutanoate <=> H2O + 3-methyl-2-oxobutanoate | intracellular | 4.2.1.9 | RVBD_0189c | -
acetyl-CoA:3-methyl-2-oxobutanoate C-acetyltransferase (thioester-hydrolysing, carboxymethyl-forming) | H2O + acetyl-CoA(4-) + 3-methyl-2-oxobutanoate <=> H(+) + CoA + (2S)-2-isopropylmalate(2-) | intracellular | 2.3.3.13, 4.1.3.12 | RVBD_3710 | -
L-Valine:pyruvate aminotransferase | 3-methyl-2-oxobutanoate + L-alanine zwitterion <=> L-valine zwitterion + pyruvate | intracellular | 2.6.1.66 | RVBD_0337c or RVBD_2210c | -
pyruvate:2-oxobutanoate acetaldehydetransferase (decarboxylating) | H(+) + 2-oxobutanoate + pyruvate <=> (S)-2-hydroxy-2-ethyl-3-oxobutanoate + CO(2) | intracellular | 2.2.1.6, 4.1.3.18 | RVBD_1820 or RVBD_3002c or RVBD_3003c or RVBD_3470c or RVBD_3509c | -
(S)-2-Aceto-2-hydroxybutanoate:NADP+ oxidoreductase (isomerizing) | (S)-2-hydroxy-2-ethyl-3-oxobutanoate <=> (R)-3-hydroxy-3-methyl-2-oxopentanoate | intracellular | 1.1.1.86, 5.4.99.3 | RVBD_3001c | -
pyruvate:pyruvate acetaldehydetransferase (decarboxylating) | H(+) + 2 pyruvate <=> CO(2) + 2-acetyllactate | intracellular | 2.2.1.6, 4.1.3.18 | RVBD_1820 or RVBD_3002c or RVBD_3003c or RVBD_3470c or RVBD_3509c | -
2-Acetolactate methylmutase | 3-hydroxy-3-methyl-2-oxobutanoate <=> 2-acetyllactate | intracellular | 1.1.1.86, 5.4.99.3 | RVBD_3001c | -
R01652 | H(+) + (2S)-2-isopropyl-3-oxosuccinate(2-) <=> CO(2) + 4-methyl-2-oxopentanoate | intracellular | 1.1.1.85 | RVBD_2995c | -
L-Valine:NAD+ oxidoreductase(deaminating) | H(+) + NADH(2-) + NH4(+) + 3-methyl-2-oxobutanoate <=> L-valine zwitterion + H2O + NAD(+) | intracellular | 1.4.1.23, 1.4.1.9 | RVBD_0337c or RVBD_2210c | -
L-Isoleucine:NAD+ oxidoreductase(deaminating) | H2O + L-isoleucine zwitterion + NAD(+) <=> H(+) + NADH(2-) + NH4(+) + (S)-3-methyl-2-oxovalerate | intracellular | 1.4.1.9 | RVBD_2210c | -
L-threonine ammonia-lyase (2-oxobutanoate-forming) | NH4(+) + 2-oxobutanoate <=> L-threonine zwitterion | intracellular | 4.3.1.19 | RVBD_1559 | -
(R)-2-Methylmalate hydro-lyase | H2O + citraconate(2-) <=> D-citramalate(2-) | intracellular | 4.2.1.35 | RVBD_2987c or RVBD_2988c | -

Genes: RVBD_1559, RVBD_2210c, RVBD_0337c, RVBD_2987c, RVBD_2988c, RVBD_2995c, RVBD_3001c, RVBD_3710, RVBD_0189c, RVBD_1820, RVBD_3002c, RVBD_3003c, RVBD_3470c, RVBD_3509c